Reactions with no subsystem in Streptomyces coelicolor A3(2) (part 3 of 4)
Subsystem of modelS_change4_glutamate_glutamine_130917_rev_GLUDxi_GLUDyi (tjasakumelj/gem_sco), a genome-scale metabolic model of Streptomyces coelicolor A3(2). It holds 617 reactions and 349 genes.

- (R)-3-Hydroxyisononanoyl-[acyl-carrier protein] -> H2O + trans-isonon-2-enoyl-[acyl-carrier protein] in the cytoplasm. 3-hydroxyacyl-[acyl-carrier-protein] dehydratase (iso-C9:0), no gene assigned.
- H+ + NADH + trans-isonon-2-enoyl-[acyl-carrier protein] -> NAD+ + Isononanoyl-ACP (iso-C9:0ACP) in the cytoplasm. enoyl-[acyl-carrier-protein] reductase (NADH) (iso-C9:0), encoded by SCO1814.
- H+ + Malonyl-[acyl-carrier protein] + Isononanoyl-ACP (iso-C9:0ACP) -> CO2 + 3-Oxoisoundecanoyl-[acyl-carrier protein] + acyl carrier protein in the cytoplasm. 3-oxoacyl-[acyl-carrier-protein] synthase (iso-C11:0), encoded by SCO0548 or SCO2390 or SCO1266.
- NADPH + H+ + 3-Oxoisoundecanoyl-[acyl-carrier protein] <-> NADP+ + (R)-3-Hydroxyisoundecanoyl-[acyl-carrier protein] in the cytoplasm. 3-oxoacyl-[acyl-carrier-protein] reductase (iso-C11:0), encoded by SCO1815 or SCO1345 or SCO1346 or SCO4501 or SCO1831 or SCO4681 or SCO0330.
- (R)-3-Hydroxyisoundecanoyl-[acyl-carrier protein] -> H2O + trans-isoundec-2-enoyl-[acyl-carrier protein] in the cytoplasm. 3-hydroxyacyl-[acyl-carrier-protein] dehydratase (iso-C11:0), no gene assigned.
- H+ + NADH + trans-isoundec-2-enoyl-[acyl-carrier protein] -> NAD+ + Isoundecanoyl-ACP (iso-C11:0ACP) in the cytoplasm. enoyl-[acyl-carrier-protein] reductase (NADH) (iso-C11:0), encoded by SCO1814.
- H+ + Malonyl-[acyl-carrier protein] + Isoundecanoyl-ACP (iso-C11:0ACP) -> CO2 + 3-Oxoisotridecanoyl-[acyl-carrier protein] + acyl carrier protein in the cytoplasm. 3-oxoacyl-[acyl-carrier-protein] synthase (iso-C13:0), encoded by SCO0548 or SCO2390 or SCO1266.
- NADPH + H+ + 3-Oxoisotridecanoyl-[acyl-carrier protein] <-> NADP+ + (R)-3-Hydroxyisotridecanoyl-[acyl-carrier protein] in the cytoplasm. 3-oxoacyl-[acyl-carrier-protein] reductase (iso-C13:0), encoded by SCO1815 or SCO1345 or SCO1346 or SCO4501 or SCO1831 or SCO4681 or SCO0330.
- (R)-3-Hydroxyisotridecanoyl-[acyl-carrier protein] -> H2O + trans-isotridec-2-enoyl-[acyl-carrier protein] in the cytoplasm. 3-hydroxyacyl-[acyl-carrier-protein] dehydratase (iso-C13:0), no gene assigned.
- H+ + NADH + trans-isotridec-2-enoyl-[acyl-carrier protein] -> NAD+ + Isotridecanoyl-ACP (iso-C13:0ACP) in the cytoplasm. enoyl-[acyl-carrier-protein] reductase (NADH) (iso-C13:0), encoded by SCO1814.
- H+ + Malonyl-[acyl-carrier protein] + Isotridecanoyl-ACP (iso-C13:0ACP) -> CO2 + 3-Oxoisopentadecanoyl-[acyl-carrier protein] + acyl carrier protein in the cytoplasm. 3-oxoacyl-[acyl-carrier-protein] synthase (iso-C15:0), encoded by SCO0548 or SCO2390 or SCO1266.
- NADPH + H+ + 3-Oxoisopentadecanoyl-[acyl-carrier protein] <-> NADP+ + (R)-3-Hydroxyisopentadecanoyl-[acyl-carrier protein] in the cytoplasm. 3-oxoacyl-[acyl-carrier-protein] reductase (iso-C15:0), encoded by SCO1815 or SCO1345 or SCO1346 or SCO4501 or SCO1831 or SCO4681 or SCO0330.
- (R)-3-Hydroxyisopentadecanoyl-[acyl-carrier protein] -> H2O + trans-isopentadec-2-enoyl-[acyl-carrier protein] in the cytoplasm. 3-hydroxyacyl-[acyl-carrier-protein] dehydratase (iso-C15:0), no gene assigned.
- H+ + NADH + trans-isopentadec-2-enoyl-[acyl-carrier protein] -> NAD+ + Isopentadecanoyl-ACP (iso-C15:0ACP) in the cytoplasm. enoyl-[acyl-carrier-protein] reductase (NADH) (iso-C15:0), encoded by SCO1814.
- H+ + Malonyl-[acyl-carrier protein] + Isopentadecanoyl-ACP (iso-C15:0ACP) -> CO2 + 3-Oxoisoheptadecanoyl-[acyl-carrier protein] + acyl carrier protein in the cytoplasm. 3-oxoacyl-[acyl-carrier-protein] synthase (iso-C17:0), encoded by SCO0548 or SCO2390 or SCO1266.
- NADPH + H+ + 3-Oxoisoheptadecanoyl-[acyl-carrier protein] <-> NADP+ + (R)-3-Hydroxyisoheptadecanoyl-[acyl-carrier protein] in the cytoplasm. 3-oxoacyl-[acyl-carrier-protein] reductase (iso-C17:0), encoded by SCO1815 or SCO1345 or SCO1346 or SCO4501 or SCO1831 or SCO4681 or SCO0330.
- (R)-3-Hydroxyisoheptadecanoyl-[acyl-carrier protein] -> H2O + trans-isoheptadec-2-enoyl-[acyl-carrier protein] in the cytoplasm. 3-hydroxyacyl-[acyl-carrier-protein] dehydratase (iso-C17:0), no gene assigned.
- H+ + NADH + trans-isoheptadec-2-enoyl-[acyl-carrier protein] -> NAD+ + Isoheptadecanoyl-ACP (iso-C17:0ACP) in the cytoplasm. enoyl-[acyl-carrier-protein] reductase (NADH) (iso-C17:0), encoded by SCO1814.
- H+ + Phosphate + Isoheptadecanoyl-ACP (iso-C17:0ACP) -> acyl carrier protein + Isoheptadecanoyl-phosphate (iso-C17:0) in the cytoplasm. acyl-(acyl carrier protein):phosphate acyltransferase (iso-C17:0), no gene assigned.
- Glycerol 3-phosphate + Isoheptadecanoyl-phosphate (iso-C17:0) -> H+ + Phosphate + 1-isoheptadecanoyl-sn-glycerol 3-phosphate in the cytoplasm. acyl-phosphate:glycerol-3-phosphate acyltransferase (iso-C17:0), no gene assigned.
- Isoheptadecanoyl-ACP (iso-C17:0ACP) + 1-isoheptadecanoyl-sn-glycerol 3-phosphate -> acyl carrier protein + 1,2-diisoheptadecanoyl-sn-glycerol 3-phosphate in the cytoplasm. 1-heptadecanoyl-sn-glycerol 3-phosphate O-acyltransferase (iso-C17:0), encoded by SCO0920 or SCO1085 or SCO1228 or SCO1566 or SCO1759 or SCO2122.
- H+ + CTP + 1,2-diisoheptadecanoyl-sn-glycerol 3-phosphate -> Diphosphate + CDP-1,2-diisoheptadecanoylglycerol in the cytoplasm. CDP-diacylglycerol synthetase (iso-C17:0), encoded by SCO5628.
- Phosphatidylglycerol (diisoheptadecanoyl, iso-C17:0) + CDP-1,2-diisoheptadecanoylglycerol -> H+ + CMP + cardiolipin (isotetraheptadecanoyl, iso-C17:0) in the cytoplasm. cardiolipin synthase II (iso-C17:0), encoded by SCO1389.
- Glycerol 3-phosphate + CDP-1,2-diisoheptadecanoylglycerol -> H+ + CMP + Phosphatidylglycerophosphate (diisoheptadecanoyl, iso-C17:0) in the cytoplasm. Phosphatidylglycerol synthase (iso-C17:0), encoded by SCO5753.
- myo-Inositol + CDP-1,2-diisoheptadecanoylglycerol -> H+ + CMP + phosphatidylinositol (diisoheptadecanoyl, iso-C17:0) in the cytoplasm. Phosphatidylinositol synthase (iso-C17:0), encoded by SCO1527.
- L-Serine + CDP-1,2-diisoheptadecanoylglycerol -> H+ + CMP + phosphatidylserine (diisoheptadecanoyl, iso-C17:0) in the cytoplasm. Phosphatidylserine syntase (iso-C17:0), encoded by SCO6467.
- H+ + phosphatidylserine (diisoheptadecanoyl, iso-C17:0) -> CO2 + phosphatidylethanolamine (diisoheptadecanoyl, iso-C17:0) in the cytoplasm. Phosphatidylserine decarboxylase (iso-C17:0), encoded by SCO6468.
- H2O + 1,2-diisoheptadecanoyl-sn-glycerol 3-phosphate -> Phosphate + 1,2-Diacyl-sn-glycerol (diisoheptadecanoyl, iso-C17:0) in the cytoplasm. Phosphatidate phosphatase (iso-C17:0), no gene assigned.
- Isoheptadecanoyl-ACP (iso-C17:0ACP) + 1,2-Diacyl-sn-glycerol (diisoheptadecanoyl, iso-C17:0) -> acyl carrier protein + Triacylglycerol (triisoheptadecanoyl, iso-C17:0) in the cytoplasm. Triacylglycerol synthase (iso-C17:0), no gene assigned.
- H2O + Isoheptadecanoyl-phosphate (iso-C17:0) -> 2 H+ + Phosphate + Isoheptadecanoate (iso-C17:0) in the cytoplasm. acylphosphatase (iso-C17:0), encoded by SCO5576.
- NADPH + H+ + trans-isoheptadec-2-enoyl-[acyl-carrier protein] -> NADP+ + Isoheptadecanoyl-ACP (iso-C17:0ACP) in the cytoplasm. enoyl-[acyl-carrier-protein] reductase (NADPH) (iso-C17:0), encoded by SCO1814.
- H+ + Phosphate + Isopentadecanoyl-ACP (iso-C15:0ACP) -> acyl carrier protein + Isopentadecanoyl-phosphate (iso-C15:0) in the cytoplasm. acyl-(acyl carrier protein):phosphate acyltransferase (iso-C15:0), no gene assigned.
- Glycerol 3-phosphate + Isopentadecanoyl-phosphate (iso-C15:0) -> H+ + Phosphate + 1-isopentadecanoyl-sn-glycerol 3-phosphate in the cytoplasm. acyl-phosphate:glycerol-3-phosphate acyltransferase (iso-C15:0), no gene assigned.
- Isopentadecanoyl-ACP (iso-C15:0ACP) + 1-isopentadecanoyl-sn-glycerol 3-phosphate -> acyl carrier protein + 1,2-diisopentadecanoyl-sn-glycerol 3-phosphate in the cytoplasm. 1-pentadecanoyl-sn-glycerol 3-phosphate O-acyltransferase (iso-C15:0), encoded by SCO0920 or SCO1085 or SCO1228 or SCO1566 or SCO1759 or SCO2122.
- H+ + CTP + 1,2-diisopentadecanoyl-sn-glycerol 3-phosphate -> Diphosphate + CDP-1,2-diisopentadecanoylglycerol in the cytoplasm. CDP-diacylglycerol synthetase (iso-C15:0), encoded by SCO5628.
- Phosphatidylglycerol (diisopentadecanoyl, iso-C15:0) + CDP-1,2-diisopentadecanoylglycerol -> H+ + CMP + cardiolipin (isotetrapentadecanoyl, iso-C15:0) in the cytoplasm. cardiolipin synthase II (iso-C15:0), encoded by SCO1389.
- Glycerol 3-phosphate + CDP-1,2-diisopentadecanoylglycerol -> H+ + CMP + Phosphatidylglycerophosphate (diisopentadecanoyl, iso-C15:0) in the cytoplasm. Phosphatidylglycerol synthase (iso-C15:0), encoded by SCO5753.
- myo-Inositol + CDP-1,2-diisopentadecanoylglycerol -> H+ + CMP + phosphatidylinositol (diisopentadecanoyl, iso-C15:0) in the cytoplasm. Phosphatidylinositol synthase (iso-C15:0), encoded by SCO1527.
- L-Serine + CDP-1,2-diisopentadecanoylglycerol -> H+ + CMP + phosphatidylserine (diisopentadecanoyl, iso-C15:0) in the cytoplasm. Phosphatidylserine syntase (iso-C15:0), encoded by SCO6467.
- H+ + phosphatidylserine (diisopentadecanoyl, iso-C15:0) -> CO2 + phosphatidylethanolamine (diisopentadecanoyl, iso-C15:0) in the cytoplasm. Phosphatidylserine decarboxylase (iso-C15:0), encoded by SCO6468.
- H2O + 1,2-diisopentadecanoyl-sn-glycerol 3-phosphate -> Phosphate + 1,2-Diacyl-sn-glycerol (diisopentadecanoyl, iso-C15:0) in the cytoplasm. Phosphatidate phosphatase (iso-C15:0), no gene assigned.
- Isopentadecanoyl-ACP (iso-C15:0ACP) + 1,2-Diacyl-sn-glycerol (diisopentadecanoyl, iso-C15:0) -> acyl carrier protein + Triacylglycerol (triisopentadecanoyl, iso-C15:0) in the cytoplasm. Triacylglycerol synthase (iso-C15:0), no gene assigned.
- H2O + Isopentadecanoyl-phosphate (iso-C15:0) -> 2 H+ + Phosphate + Isopentadecanoate (iso-C15:0) in the cytoplasm. acylphosphatase (iso-C15:0), encoded by SCO5576.
- NADPH + H+ + trans-isopentadec-2-enoyl-[acyl-carrier protein] -> NADP+ + Isopentadecanoyl-ACP (iso-C15:0ACP) in the cytoplasm. enoyl-[acyl-carrier-protein] reductase (NADPH) (iso-C15:0), encoded by SCO1814.
- NADPH + H+ + trans-isotridec-2-enoyl-[acyl-carrier protein] -> NADP+ + Isotridecanoyl-ACP (iso-C13:0ACP) in the cytoplasm. enoyl-[acyl-carrier-protein] reductase (NADPH) (iso-C13:0), encoded by SCO1814.
- NADPH + H+ + trans-isoundec-2-enoyl-[acyl-carrier protein] -> NADP+ + Isoundecanoyl-ACP (iso-C11:0ACP) in the cytoplasm. enoyl-[acyl-carrier-protein] reductase (NADPH) (iso-C11:0), encoded by SCO1814.
- NADPH + H+ + trans-isonon-2-enoyl-[acyl-carrier protein] -> NADP+ + Isononanoyl-ACP (iso-C9:0ACP) in the cytoplasm. enoyl-[acyl-carrier-protein] reductase (NADPH) (iso-C9:0), encoded by SCO1814.
- NADPH + H+ + trans-isohep-2-enoyl-[acyl-carrier protein] -> NADP+ + Isoheptanoyl-ACP (iso-C7:0ACP) in the cytoplasm. enoyl-[acyl-carrier-protein] reductase (NADPH) (iso-C7:0), encoded by SCO1814.
- CoA + ATP + Decanoate (n-C10:0) -> AMP + Diphosphate + Decanoyl-CoA (n-C10:0CoA) in the cytoplasm. fatty-acid-CoA ligase (decanoate), encoded by SCO6196 or SCO6195 or SCO2131 or SCO2444 or SCO2561 or SCO2720 or SCO3436 or SCO4006 or SCO5983 or SCO6552 or SCO6968 or SCO7244.
- 1,4-Dihydroxy-6-naphthoate -> 1,4-Dihydroxy-2-naphthoate in the cytoplasm. 1,4-dihydroxynaphthoate isomerization (hypothetical reaction), no gene assigned.
- H+ + 1,4-Dihydroxy-2-naphthoate + all-trans-Nonaprenyl diphosphate -> CO2 + Diphosphate + Demethylmenaquinol in the cytoplasm. 1,4-dihydroxy-2-naphthoate nonaprenyltransferase, no gene assigned.
- S-Adenosyl-L-methionine + Demethylmenaquinol -> H+ + Menaquinol 9 + S-Adenosyl-L-homocysteine in the cytoplasm. S-adenosylmethione:2-demthylmenaquinole methyltransferase (menaquinone 9), encoded by SCO4556 or SCO5940.
- 1,4-Dihydroxy-2-naphthoate + all-trans-Nonaprenyl diphosphate -> 2 H+ + CO2 + Diphosphate + 2-Demethylmenaquinone in the cytoplasm. 1,4-dihydroxy-2-naphthoate prenyltransferase, no gene assigned.
- S-Adenosyl-L-methionine + 2-Demethylmenaquinone -> Menaquinone 9 + S-Adenosyl-L-homocysteine in the cytoplasm. demethylmenaquinone methyltransferase, encoded by SCO4556.
- 2 H2O + GTP -> H+ + Diphosphate + 2-Amino-5-formylamino-6-(5-phospho-D-ribosylamino)pyrimidin-4(3H)-one in the cytoplasm. GTP cyclohydrolase III (2a5farapp), encoded by SCO6655.
- H2O + 2 ATP + 2 L-Glutamine + Hydrogenobyrinate -> 2 H+ + 2 L-Glutamate + Diphosphate + 2 ADP + Hydrogenobyrinate a,c diamide in the cytoplasm. hydrogenobyrinic acid a,c-diamide synthase (glutamine-hydrolysing), encoded by SCO1852.
- Isopentenyl diphosphate + all-trans-Heptaprenyl diphosphate -> Diphosphate + all-trans-Octaprenyl diphosphate in the cytoplasm. trans-hexaprenyltranstransferase, encoded by SCO4583.
- Isopentenyl diphosphate + all-trans-Octaprenyl diphosphate -> Diphosphate + all-trans-Nonaprenyl diphosphate in the cytoplasm. trans-octaprenyltranstransferase, encoded by SCO4583.
- H2O + UDP-N-acetyl-D-glucosamine + 1L-myo-Inositol 1-phosphate -> H+ + Phosphate + UDP + 1-O-[2-(Acetylamino)-2-deoxy-alpha-D-glucopyranosyl]-D-myo-Inositol in the cytoplasm. 1L-myo-inositol 2-Acetamido-2-deoxy-D-glucopyranoside synthesis (UDP-GlcNAc), encoded by SCO4204.
- S-Adenosyl-L-methionine + Malonyl-[acyl-carrier protein] -> S-Adenosyl-L-homocysteine + Malonyl-[acyl-carrier protein] methyl ester in the cytoplasm. Malonyl-[ACP] methyltransferase, no gene assigned.
- H+ + Malonyl-[acyl-carrier protein] + Malonyl-[acyl-carrier protein] methyl ester -> CO2 + acyl carrier protein + 3-Oxo-glutaryl-[acyl-carrier protein] methyl ester in the cytoplasm. 3-Oxo-glutaryl-[ACP] methyl ester synthase, encoded by SCO0548 or SCO2390 or SCO1266.
- 2 H+ + O2 + NADH + Precorrin 3A -> H2O + NAD+ + Precorrin 3B in the cytoplasm. precorrin-3B synthase, no gene assigned.
- H2O + S-Adenosyl-L-methionine + Precorrin 5 -> H+ + Acetate + S-Adenosyl-L-homocysteine + Precorrin 6A in the cytoplasm. precorrin-6A synthase, encoded by SCO6971.
- Isopentenyl diphosphate + all-trans-Pentaprenyl diphosphate -> Diphosphate + all-trans-Hexaprenyl diphosphate in the cytoplasm. trans-pentaprenyltranstransferase, encoded by SCO4583.
- ATP + L-Threonine -> H+ + ADP + L-Threonine O-3-phosphate in the cytoplasm. threonine-phosphate synthase, no gene assigned.
- 2 mycothiol (reduced) + 3'-Phosphoadenylyl sulfate -> 2 H+ + Sulfite + Adenosine 3',5'-bisphosphate + Mycothione in the cytoplasm. phosphoadenylyl-sulfate reductase (mycothiol), encoded by SCO6100.
- Phosphatidylglycerol (didodecanoyl, n-C12:0) + CDP-1,2-didodecanoylglycerol -> H+ + CMP + cardiolipin (tetradodecanoyl, n-C12:0) in the cytoplasm. cardiolipin synthase II (n-C12:0), encoded by SCO1389.
- Phosphatidylglycerol (ditetradecanoyl, n-C14:0) + CDP-1,2-ditetradecanoylglycerol -> H+ + CMP + cardiolipin (tetratetradecanoyl, n-C14:0) in the cytoplasm. cardiolipin synthase II (n-C14:0), encoded by SCO1389.
- Phosphatidylglycerol (ditetradec-7-enoyl, n-C14:1) + CDP-1,2-ditetradec-7-enoylglycerol -> H+ + CMP + cardiolipin (tetratetradec-7-enoyl, n-C14:1) in the cytoplasm. cardiolipin synthase II (n-C14:1), encoded by SCO1389.
- Phosphatidylglycerol (dihexadecanoyl, n-C16:0) + CDP-1,2-dihexadecanoylglycerol -> H+ + CMP + cardiolipin (tetrahexadecanoyl, n-C16:0) in the cytoplasm. cardiolipin synthase II (n-C16:0), encoded by SCO1389.
- Phosphatidylglycerol (dihexadec-9-enoyl, n-C16:1) + CDP-1,2-dihexadec-9-enoylglycerol -> H+ + CMP + cardiolipin (tetrahexadec-9-enoyl, n-C16:1) in the cytoplasm. cardiolipin synthase II (n-C16:1), encoded by SCO1389.
- Phosphatidylglycerol (dioctadecanoyl, n-C18:0) + CDP-1,2-dioctadecanoylglycerol -> H+ + CMP + cardiolipin (tetraoctadecanoyl, n-C18:0) in the cytoplasm. cardiolipin synthase II (n-C18:0), encoded by SCO1389.
- Phosphatidylglycerol (dioctadec-11-enoyl, n-C18:1) + CDP-1,2-dioctadec-11-enoylglycerol -> H+ + CMP + cardiolipin (tetraoctadec-11-enoyl, n-C18:1) in the cytoplasm. cardiolipin synthase II (n-C18:1), encoded by SCO1389.
- H2O + sn-Glycero-3-phosphocholine -> H+ + Choline + Glycerol 3-phosphate in the extracellular. Glycerophosphodiester phosphodiesterase (Glycerophosphocholine), encoded by SCO1565 or SCO1968 or SCO7550.
- H2O + sn-Glycero-3-phosphoethanolamine -> H+ + Ethanolamine + Glycerol 3-phosphate in the extracellular. Glycerophosphodiester phosphodiesterase (Glycerophosphoethanolamine), encoded by SCO1565 or SCO1968 or SCO7550.
- H2O + Glycerophosphoserine -> H+ + Glycerol 3-phosphate + L-Serine in the extracellular. Glycerophosphodiester phosphodiesterase (Glycerophosphoserine), encoded by SCO1565 or SCO1968 or SCO7550.
- H2O + Glycerophosphoglycerol -> H+ + Glycerol + Glycerol 3-phosphate in the extracellular. Glycerophosphodiester phosphodiesterase (Glycerophosphoglycerol), encoded by SCO1565 or SCO1968 or SCO7550.
- H2O + sn-Glycero-3-phospho-1-inositol -> H+ + Glycerol 3-phosphate + myo-Inositol in the extracellular. Glycerophosphodiester phosphodiesterase (Glycerophosphoinositol), encoded by SCO1565 or SCO1968 or SCO7550.
- myo-Inositol + CDP-1,2-didodecanoylglycerol -> H+ + CMP + phosphatidylinositol (didodecanoyl, n-C12:0) in the cytoplasm. Phosphatidylinositol synthase (n-C12:0), encoded by SCO1527.
- myo-Inositol + CDP-1,2-ditetradecanoylglycerol -> H+ + CMP + phosphatidylinositol (ditetradecanoyl, n-C14:0) in the cytoplasm. Phosphatidylinositol synthase (n-C14:0), encoded by SCO1527.
- myo-Inositol + CDP-1,2-ditetradec-7-enoylglycerol -> H+ + CMP + phosphatidylinositol (ditetradec-7-enoyl, n-C14:1) in the cytoplasm. Phosphatidylinositol synthase (n-C14:1), encoded by SCO1527.
- myo-Inositol + CDP-1,2-dihexadecanoylglycerol -> H+ + CMP + phosphatidylinositol (dihexadecanoyl, n-C16:0) in the cytoplasm. Phosphatidylinositol synthase (n-C16:0), encoded by SCO1527.
- myo-Inositol + CDP-1,2-dihexadec-9-enoylglycerol -> H+ + CMP + phosphatidylinositol (dihexadec-9enoyl, n-C16:1) in the cytoplasm. Phosphatidylinositol synthase (n-C16:1), encoded by SCO1527.
- myo-Inositol + CDP-1,2-dioctadecanoylglycerol -> H+ + CMP + phosphatidylinositol (dioctadecanoyl, n-C18:0) in the cytoplasm. Phosphatidylinositol synthase (n-C18:0), encoded by SCO1527.
- myo-Inositol + CDP-1,2-dioctadec-11-enoylglycerol -> H+ + CMP + phosphatidylinositol (dioctadec-11-enoyl, n-C18:1) in the cytoplasm. Phosphatidylinositol synthase (n-C18:1), encoded by SCO1527.
- Dodecanoyl-[acyl-carrier protein] + 1,2-Diacyl-sn-glycerol (didodecanoyl, n-C12:0) -> acyl carrier protein + Triacylglycerol (tridodecanoyl, n-C12:0) in the cytoplasm. Triacylglycerol synthase (n-C12:0), no gene assigned.
- Tetradecanoyl-[acp] + 1,2-Diacyl-sn-glycerol (ditetradecanoyl, n-C14:0) -> acyl carrier protein + Triacylglycerol (tritetradecanoyl, n-C14:0) in the cytoplasm. Triacylglycerol synthase (n-C14:0), no gene assigned.
- cis-tetradec-7-enoyl-[acyl-carrier protein] (n-C14:1) + 1,2-Diacyl-sn-glycerol (ditetradec-7-enoyl, n-C14:1) -> acyl carrier protein + Triacylglycerol (tritetradec-7-enoyl, n-C14:1) in the cytoplasm. Triacylglycerol synthase (n-C14:1), no gene assigned.
- Hexadecanoyl-[acp] + 1,2-Diacyl-sn-glycerol (dihexadecanoyl, n-C16:0) -> acyl carrier protein + Triacylglycerol (trihexadecanoyl, n-C16:0) in the cytoplasm. Triacylglycerol synthase (n-C16:0), no gene assigned.
- cis-hexadec-9-enoyl-[acyl-carrier protein] (n-C16:1) + 1,2-Diacyl-sn-glycerol (dihexadec-9-enoyl, n-C16:1) -> acyl carrier protein + Triacylglycerol (trihexadec-9-enoyl, n-C16:1) in the cytoplasm. Triacylglycerol synthase (n-C16:1), no gene assigned.
- Octadecanoyl-ACP (n-C18:0ACP) + 1,2-Diacyl-sn-glycerol (dioctadecanoyl, n-C18:0) -> acyl carrier protein + Triacylglycerol (trioctadecanoyl, n-C18:0) in the cytoplasm. Triacylglycerol synthase (n-C18:0), no gene assigned.
- cis-octadec-11-enoyl-[acyl-carrier protein] (n-C18:1) + 1,2-Diacyl-sn-glycerol (dioctadec-11-enoyl, n-C18:1) -> acyl carrier protein + Triacylglycerol (trioctadec-11-enoyl, n-C18:1) in the cytoplasm. Triacylglycerol synthase (n-C18:1), no gene assigned.
- H+ + D-Glucose 1-phosphate + CTP -> Diphosphate + CDP-glucose in the cytoplasm. glucose-1-phosphate cytidylyltransferase, encoded by SCO0393.
- 1-(5-Phosphoribosyl)-5-[(5-phosphoribosylamino)methylideneamino]imidazole-4-carboxamide -> 5-[(5-phospho-1-deoxyribulos-1-ylamino)methylideneamino]-1-(5-phosphoribosyl)imidazole-4-carboxamide in the cytoplasm. 1-(5-phosphoribosyl)-5-[(5-phosphoribosylamino)methylideneamino)imidazole-4-carboxamide isomerase (irreversible), encoded by SCO2050.
- Coelichelin (unloaded) + Fe3+ -> Ferricoelichelin in the extracellular. coelichelin Fe-loading reaction (spontaneaous), spontaneous (no gene).
- FADH2 + 2 Ferricoelichelin -> 2 H+ + FAD + 2 Fe2+ + 2 Coelichelin (unloaded) in the cytoplasm. ferricoelichelin reductase, no gene assigned.
- Reduced FMN + 2 Ferricoelichelin -> 2 H+ + 2 Fe2+ + FMN + 2 Coelichelin (unloaded) in the cytoplasm. ferricoelichelin reductase, no gene assigned.
- Reduced riboflavin + 2 Ferricoelichelin -> 2 H+ + 2 Fe2+ + Riboflavin + 2 Coelichelin (unloaded) in the cytoplasm. ferricoelichelin reductase, no gene assigned.
- 4 H+ + O2 + 4 Cu+ -> 2 H2O + 4 Cu2+ in the cytoplasm. Cuprous Oxidase (Cu+1), encoded by SCO3439 and SCO3440 and SCO6712.
- Ferrioxamine B (unloaded) + Fe3+ -> Ferrioxamine B in the extracellular. desferrioxamine B Fe-loading reaction (spontaneaous), spontaneous (no gene).
- FADH2 + 2 Ferrioxamine B -> 2 H+ + FAD + 2 Fe2+ + 2 Ferrioxamine B (unloaded) in the cytoplasm. ferrioxamine B reductase, no gene assigned.
- Reduced FMN + 2 Ferrioxamine B -> 2 H+ + 2 Fe2+ + FMN + 2 Ferrioxamine B (unloaded) in the cytoplasm. ferrioxamine B reductase, no gene assigned.
- Reduced riboflavin + 2 Ferrioxamine B -> 2 H+ + 2 Fe2+ + Riboflavin + 2 Ferrioxamine B (unloaded) in the cytoplasm. ferrioxamine B reductase, no gene assigned.
- Ferrioxamine E (unloaded) + Fe3+ -> Ferrioxamine E in the extracellular. desferrioxamine E Fe-loading reaction (spontaneaous), spontaneous (no gene).
- FADH2 + 2 Ferrioxamine E -> 2 H+ + FAD + 2 Fe2+ + 2 Ferrioxamine E (unloaded) in the cytoplasm. ferrioxamine E reductase, no gene assigned.
- Reduced FMN + 2 Ferrioxamine E -> 2 H+ + 2 Fe2+ + FMN + 2 Ferrioxamine E (unloaded) in the cytoplasm. ferrioxamine E reductase, no gene assigned.
- Reduced riboflavin + 2 Ferrioxamine E -> 2 H+ + 2 Fe2+ + Riboflavin + 2 Ferrioxamine E (unloaded) in the cytoplasm. ferrioxamine E reductase, no gene assigned.
- 2-Inosose <-> H2O + 3,5/4-trihydroxycyclohexa-1,2-dione in the cytoplasm. inosose 2,3-dehydratase, encoded by SCO6982.
- H2O + 3,5/4-trihydroxycyclohexa-1,2-dione <-> H+ + 5-Deoxy glucuronic acid in the cytoplasm. 3D-(3,5/4)-trihydroxycyclohexane-1,2-dione hydrolase, encoded by SCO6975.
- 5-Deoxy glucuronic acid <-> 2-Deoxy-5-keto-D-gluconic acid in the cytoplasm. 5-Deoxy glucuronate isomerase, encoded by SCO6976.
- ATP + 2-Deoxy-5-keto-D-gluconic acid -> H+ + ADP + 5-dehydro-2-deoxy-D-gluconate 6-phosphate in the cytoplasm. 5-dehydro-2-deoxygluconokinase, encoded by SCO6978.
- 5-dehydro-2-deoxy-D-gluconate 6-phosphate -> Malonate semialdehyde + Glyceraldehyde 3-phosphate in the cytoplasm. 2-Deoxy-5-keto-D-gluconic acid 6-phosphate Dihydroxyacetone phosphate lyase, no gene assigned.
- two linked disacharide pentapeptide murein units (uncrosslinked, middle of chain) -> D-Alanine + two disacharide linked murein units, pentapeptide crosslinked tetrapeptide (A2pm->D-ala) (middle of chain) in the cytoplasm. murein crosslinking transpeptidase 1A:(A2pm->D-ala), encoded by SCO3847 or SCO5301 or SCO2608 or SCO2090.
- D-Alanine + ATP + D-Lactate -> H+ + ADP + Phosphate + D-Alanyl-D-lactate in the cytoplasm. D-alanine-D-lactate ligase, encoded by SCO3595.
- two linked disacharide pentapeptide murein units (uncrosslinked, middle of chain) -> D-Alanyl-D-alanine + two disacharide linked murein units, pentapeptide corsslinked tripeptide (A2pm->A2pm) (middle of chain) in the cytoplasm. murein crosslinking transpeptidase 1B:(A2pm->A2pm), encoded by SCO3847 or SCO5301.
- three linked disacharide pentapeptide murein units (uncrosslinked, middle of chain) -> 2 D-Alanine + three disacharide linked murein units (pentapeptide crosslinked tetrapeptide (A2pm->D-ala) tetrapeptide corsslinked tetrapeptide (A2pm->D-ala)) (middle of chain) in the cytoplasm. murein crosslinking transpeptidase 1A:(A2pm->D-ala), encoded by SCO3847 or SCO5301 or SCO2608 or SCO2090.
- H2O + three disacharide linked murein units (pentapeptide crosslinked tetrapeptide (A2pm->D-ala) tetrapeptide corsslinked tetrapeptide (A2pm->D-ala)) (middle of chain) -> D-Alanine + three disacharide linked murein units (tetrapeptide crosslinked tetrapeptide (A2pm->D-ala) & tetrapeptide corsslinked tetrapeptide (A2pm->D-ala)) (middle of chain) in the cytoplasm. murein D,D-carboxypeptidase (murein5px4px4p), encoded by SCO3408 or SCO3811 or SCO4847 or SCO6131.
- H2O + two linked disacharide pentapeptide murein units (uncrosslinked, middle of chain) -> D-Alanine + two linked disacharide pentapeptide and tetrapeptide murein units (uncrosslinked, middle of chain) in the cytoplasm. murein D,D-carboxypeptidase (murein5p5p), encoded by SCO3408 or SCO3811 or SCO4847 or SCO6131.
- H2O + two linked disacharide pentapeptide and tripeptide murein units (uncrosslinked, middle of chain) -> D-Alanine + two linked disacharide tetrapeptide and tripeptide murein units (uncrosslinked, middle of chain) in the cytoplasm. murein D,D-carboxypeptidase (murein5p3p), encoded by SCO3408 or SCO3811 or SCO4847 or SCO6131.
- H2O + 2',3'-Cyclic UMP -> H+ + 3'-UMP in the extracellular. 2',3'-cyclic-nucleotide phosphodiesterase (UMP), encoded by SCO2015.
- H2O + 3'-UMP -> Phosphate + Uridine in the extracellular. 3'-nucleotidase (UMP), encoded by SCO2015.
- H2O + 2',3'-Cyclic CMP -> H+ + 3'-cmp in the extracellular. 2',3'-cyclic-nucleotide phosphodiesterase (CMP), encoded by SCO2015.
- H2O + 3'-cmp -> Cytidine + Phosphate in the extracellular. 3'-nucleotidase (CMP), encoded by SCO2015.
- H2O + 2',3'-Cyclic AMP -> H+ + 3'-AMP in the extracellular. 2',3'-cyclic-nucleotide phosphodiesterase (AMP), encoded by SCO2015.
- H2O + 3'-AMP -> Adenosine + Phosphate in the extracellular. 3'-nucleotidase (AMP), encoded by SCO2015.
- H2O + 2',3'-Cyclic GMP -> H+ + 3'-GMP in the extracellular. 2',3'-cyclic-nucleotide phosphodiesterase (GMP), encoded by SCO2015.
- H2O + 3'-GMP -> Guanosine + Phosphate in the extracellular. 3'-nucleotidase (GMP), encoded by SCO2015.
- AMP + Inorganic triphosphate -> Diphosphate + ADP in the cytoplasm. adenylate kinase (Inorganic triphosphate, irreversible), encoded by SCO4723.
- AMP + GTP -> ADP + GDP in the cytoplasm. adentylate kinase (GTP, irreversible), encoded by SCO4723.
- AMP + ITP -> ADP + IDP in the cytoplasm. adentylate kinase (ITP, irreversible), encoded by SCO4723.
- ATP + GMP -> ADP + GDP in the cytoplasm. guanylate kinase (GMP:ATP, irreversible), encoded by SCO1479.
- GMP + dATP -> GDP + dADP in the cytoplasm. guanylate kinase (GMP:dATP, irreversible), encoded by SCO1479.
- H2O + Xanthosine 5'-phosphate -> Phosphate + Xanthosine in the extracellular. 5'-nucleotidase (XMP), encoded by SCO4152.
- H2O + IMP -> Inosine + Phosphate in the extracellular. 5'-nucleotidase (IMP), encoded by SCO4152.
- H2O + dIMP -> Deoxyinosine + Phosphate in the extracellular. 5'-nucleotidase (dIMP), encoded by SCO4152.
- H2O + dUMP -> Deoxyuridine + Phosphate in the extracellular. 5'-nucleotidase (dUMP), encoded by SCO4152.
- H2O + dCMP -> Deoxycytidine + Phosphate in the extracellular. 5'-nucleotidase (dCMP), encoded by SCO4152.
- H2O + dTMP -> Phosphate + Thymidine in the extracellular. 5'-nucleotidase (dTMP), encoded by SCO4152.
- H2O + dAMP -> Deoxyadenosine + Phosphate in the extracellular. 5'-nucleotidase (dAMP), encoded by SCO4152.
- H2O + dGMP -> Deoxyguanosine + Phosphate in the extracellular. 5'-nucleotidase (dGMP), encoded by SCO4152.
- ADP + 2 mycothiol (reduced) -> H2O + Mycothione + dADP in the cytoplasm. ribonucleoside-diphosphate reductase (ADP) (mycothiol), encoded by (SCO5225 and SCO5226) or SCO5805.
- GDP + 2 mycothiol (reduced) -> H2O + Mycothione + dGDP in the cytoplasm. ribonucleoside-diphosphate reductase (GDP) (mycothiol), encoded by (SCO5225 and SCO5226) or SCO5805.
- CDP + 2 mycothiol (reduced) -> H2O + Mycothione + dCDP in the cytoplasm. ribonucleoside-diphosphate reductase (CDP) (mycothiol), encoded by (SCO5225 and SCO5226) or SCO5805.
- UDP + 2 mycothiol (reduced) -> H2O + Mycothione + dUDP in the cytoplasm. ribonucleoside-diphosphate reductase (UDP) (mycothiol), encoded by (SCO5225 and SCO5226) or SCO5805.
- Phosphate + D-Xylulose 5-phosphate -> H2O + Glyceraldehyde 3-phosphate + Acetyl phosphate in the cytoplasm. phosphoketolase, encoded by SCO0617.
- CoA + NAD+ + (S)-Methylmalonate semialdehyde -> NADH + CO2 + Propanoyl-CoA in the cytoplasm. methylmalonate-semialdehyde dehydrogenase (methymalonate semialdehyde), encoded by SCO2726.
- CoA + 2-Methyl-3-acetoacetyl-CoA <-> Acetyl-CoA + Propanoyl-CoA in the cytoplasm. acetyl-CoA C-acetyltransferase, encoded by SCO6788 or SCO1324 or SCO4502 or SCO6027.
- Malonyl-[acyl-carrier protein] (specific to actinorhodin PKS) + H+ + Acetyl-CoA -> CoA + Acetoacetyl-ACP (specific to actinorhodin PKS) + CO2 in the cytoplasm. polyketide chain elongation 1, encoded by SCO5087 and SCO5088.
- Malonyl-CoA + H+ + Acetoacetyl-ACP (specific to actinorhodin PKS) -> CoA + CO2 + 3,5-Dioxo-hexanoyl-[acp] in the cytoplasm. polyketide chain elongation 2, encoded by SCO5087 and SCO5088.
- Malonyl-CoA + H+ + 3,5-Dioxo-hexanoyl-[acp] -> CoA + CO2 + 3,5,7-Trioxo-octanoyl-[acp] in the cytoplasm. polyketide chain elongation 3, encoded by SCO5087 and SCO5088.
- Malonyl-CoA + H+ + 3,5,7-Trioxo-octanoyl-[acp] -> CoA + CO2 + 3,5,7,9-Tetraoxo-decanoyl-[acp] in the cytoplasm. polyketide chain elongation 4, encoded by SCO5087 and SCO5088.
- Malonyl-CoA + H+ + 3,5,7,9-Tetraoxo-decanoyl-[acp] -> CoA + CO2 + 3,5,7,9,11-Pentaoxo-dodecanoyl-[acp] in the cytoplasm. polyketide chain elongation 5, encoded by SCO5087 and SCO5088.
- Malonyl-CoA + H+ + 3,5,7,9,11-Pentaoxo-dodecanoyl-[acp] -> CoA + CO2 + 3,5,7,9,11,13-Hexaoxo-tetradecanoyl-[acp] in the cytoplasm. polyketide chain elongation 6, encoded by SCO5087 and SCO5088.
- Malonyl-CoA + H+ + 3,5,7,9,11,13-Hexaoxo-tetradecanoyl-[acp] -> CoA + CO2 + 3,5,7,9,11,13,15-Heptaoxo-hexadecanoyl-[acp] in the cytoplasm. polyketide chain elongation 7, encoded by SCO5087 and SCO5088.
- 3,5,7,9,11,13,15-Heptaoxo-hexadecanoyl-[acp] -> 7,9,12-Octaketide intermediate 1 in the cytoplasm. actI cyclase, encoded by SCO5087 and SCO5088.
- 7,9,12-Octaketide intermediate 1 + NADPH + H+ -> 7,9,12-Octaketide intermediate 2 + NADP+ in the cytoplasm. actIII ketoacyl reductase, encoded by SCO5086.
- 7,9,12-Octaketide intermediate 2 -> 7,9,12-Octaketide intermediate 3 + 2 H2O in the cytoplasm. actVII aromatase, encoded by SCO5090.
- 7,9,12-Octaketide intermediate 3 -> H2O + Octaketide bicyclic intermediate in the cytoplasm. actIV cyclase, encoded by SCO5091.
- NADPH + H+ + Octaketide bicyclic intermediate -> NADP+ + (S)-Chiral alcohol in the cytoplasm. hydroxylacyl-CoA dehydrogenase, no gene assigned.
- H+ + Acetyl-CoA + Malonyl-[acyl-carrier protein] (specific to CDA) -> CoA + CO2 + Acetoacetyl-ACP (specific to CDA) in the cytoplasm. beta-ketoacyl-ACP synthase (2) (calcium-dependent antibiotics ACP), encoded by SCO3246 and SCO3249.
- NADPH + H+ + Acetoacetyl-ACP (specific to CDA) <-> NADP+ + (3R)-3-Hydroxybutanoyl-[acyl-carrier protein] in the cytoplasm. 3-oxoacyl-[acyl-carrier-protein] reductase (n-C4:0), encoded by SCO1815 or SCO1345 or SCO1346 or SCO4501 or SCO1831 or SCO4681 or SCO0330.
- (3R)-3-Hydroxybutanoyl-[acyl-carrier protein] -> H2O + But-2-enoyl-[acyl-carrier protein] in the cytoplasm. 3-hydroxyacyl-[acyl-carrier-protein] dehydratase (n-C4:0), no gene assigned.